One subsystem of universe_draft (cdanielmachado/carveme), a genome-scale metabolic model of an organism or community that the file does not name: 3 reactions.
The model file names no subsystems; reactions are grouped by the subsystem or pathway that their identifiers have in BiGG, VMH, KEGG or MetaCyc, so a group may be only a fragment of its pathway.

1. Hydrolysis of glycylycine for uptake
   H2O + Glycylglycine ⇌ 2 Glycine  (cytosol)

2. Hydrolysis of glycylphenylalanine, EC 3.4.11.2, 3.4.13
   H2O + Glycylphenylalanine ⇌ Glycine + L-Phenylalanine  (cytosol)

3. Hydrolysis of Leucylleucine in the small intestine for cellular uptake, EC 3.4.13
   H2O + Leucylleucine ⇌ 2 L-Leucine  (cytosol)

Subsystem: Alternate Carbon and Nitrogen source, Dipeptide Metabolism